One subsystem of AGORA2 Staphylococcus sciuri subsp sciuri Z8, a genome-scale metabolic model of Staphylococcus sciuri subsp sciuri Z8, version 2.01: 161 reactions and 29 genes (part 2 of 2).

- Glycerol 3-phosphate + proton + fa3coa,Iso-C15:0 CoA Isopentadecanoyl-CoA → 1-isopentadecanoyl-sn-glycerol 3-phosphate (13-methyl-tetradecanoyl, iso-C15) + Coenzyme A in the cytosol. isopentadecanoyl-glycerol-3-phosphate O-acyltransferase (EC 2.3.1.15), encoded by (g.244081.CDS.1152 or g.244081.CDS.1191) and g.244081.CDS.1309.
- 1-isopentadecanoyl-sn-glycerol 3-phosphate (13-methyl-tetradecanoyl, iso-C15) + fa3coa,Iso-C15:0 CoA Isopentadecanoyl-CoA → Coenzyme A + proton + 1,2-diisopentadecanoyl-sn-glycerol 3-phosphate (13-methyl-tetradecanoyl, iso-C15) in the cytosol. isopentadecanoyl-1-acylglycerol-3-phosphate O-acyltransferase (EC 2.3.1.51), encoded by g.244081.CDS.1834 or g.244081.CDS.802 or g.244081.CDS.1661.
- CTP + proton + 1,2-diisopentadecanoyl-sn-glycerol 3-phosphate (13-methyl-tetradecanoyl, iso-C15) → CDP-1,2-diisopentadecanoylglycerol (13-methyl-tetradecanoyl, iso-C15) + Diphosphate in the cytosol. isopentadecanoyl-phosphatidate cytidylyltransferase (EC 2.7.7.41), encoded by g.244081.CDS.335 or g.244081.CDS.1780.
- CDP-1,2-diisopentadecanoylglycerol (13-methyl-tetradecanoyl, iso-C15) + Glycerol 3-phosphate → CMP + proton + Phosphatidylglycerophosphate (13-methyltetradecanoyl, iso-C15) in the cytosol. isopentadecanoyl-CDPdiacylglycerolsn-glycerol-3-phosphate 3-phosphatidyltransferase (EC 2.7.8.5), encoded by g.244081.CDS.439 or g.244081.CDS.1623.
- Glycerol 3-phosphate + proton + fa6coa,Iso-C16:0 CoA Isohexadecanoyl-CoA → 1-isohexadecanoyl-sn-glycerol 3-phosphate (14-methyl-pentadecanoyl, iso-C16) + Coenzyme A in the cytosol. isohexadecanoyl-glycerol-3-phosphate O-acyltransferase (EC 2.3.1.15), encoded by g.244081.CDS.1309 and (g.244081.CDS.1191 or g.244081.CDS.1152).
- 1-isohexadecanoyl-sn-glycerol 3-phosphate (14-methyl-pentadecanoyl, iso-C16) + fa6coa,Iso-C16:0 CoA Isohexadecanoyl-CoA → Coenzyme A + proton + 1,2-diisohexadecanoyl-sn-glycerol 3-phosphate (14-methyl-pentadecanoyl, iso-C16) in the cytosol. isohexadecanoyl-1-acylglycerol-3-phosphate O-acyltransferase (EC 2.3.1.51), encoded by g.244081.CDS.1661 or g.244081.CDS.802 or g.244081.CDS.1834.
- CTP + proton + 1,2-diisohexadecanoyl-sn-glycerol 3-phosphate (14-methyl-pentadecanoyl, iso-C16) → CDP-1,2-diisohexadecanoylglycerol (14-methyl-pentadecanoyl, iso-C16) + Diphosphate in the cytosol. isohexadecanoyl-phosphatidate cytidylyltransferase (EC 2.7.7.41), encoded by g.244081.CDS.335 or g.244081.CDS.1780.
- CDP-1,2-diisohexadecanoylglycerol (14-methyl-pentadecanoyl, iso-C16) + Glycerol 3-phosphate → CMP + proton + Phosphatidylglycerophosphate (14-methylpentadecanoyl, iso-C16) in the cytosol. isohexadecanoyl-CDPdiacylglycerolsn-glycerol-3-phosphate 3-phosphatidyltransferase (EC 2.7.8.5), encoded by g.244081.CDS.439 or g.244081.CDS.1623.
- Glycerol 3-phosphate + fa11coa, Iso-C17:0 CoA Isoheptadecanoyl-CoA → 1-isoheptadecanoyl-sn-glycerol 3-phosphate (15-methyl-hexadecanoyl, iso-C17) + Coenzyme A in the cytosol. isoheptadecanoyl-glycerol-3-phosphate O-acyltransferase (EC 2.3.1.15), encoded by g.244081.CDS.1309 and (g.244081.CDS.1191 or g.244081.CDS.1152).
- 1-isoheptadecanoyl-sn-glycerol 3-phosphate (15-methyl-hexadecanoyl, iso-C17) + fa11coa, Iso-C17:0 CoA Isoheptadecanoyl-CoA → Coenzyme A + 1,2-diisoheptadecanoyl-sn-glycerol 3-phosphate (15-methyl-hexadecanoyl, iso-C17) in the cytosol. isoheptadecanoyl-1-acylglycerol-3-phosphate O-acyltransferase (EC 2.3.1.51), encoded by g.244081.CDS.802 or g.244081.CDS.1834 or g.244081.CDS.1661.
- CTP + proton + 1,2-diisoheptadecanoyl-sn-glycerol 3-phosphate (15-methyl-hexadecanoyl, iso-C17) → CDP-1,2-diisoheptadecanoylglycerol (15-methyl-hexadecanoyl, iso-C17) + Diphosphate in the cytosol. isoheptadecanoyl-phosphatidate cytidylyltransferase (EC 2.7.7.41), encoded by g.244081.CDS.1780 or g.244081.CDS.335.
- CDP-1,2-diisoheptadecanoylglycerol (15-methyl-hexadecanoyl, iso-C17) + Glycerol 3-phosphate → CMP + proton + Phosphatidylglycerophosphate (15-methyl-hexadecanoyl, iso-C17) in the cytosol. isoheptadecanoyl-CDPdiacylglycerolsn-glycerol-3-phosphate 3-phosphatidyltransferase (EC 2.7.8.5), encoded by g.244081.CDS.439 or g.244081.CDS.1623.
- Water + Phosphatidylglycerophosphate (15-methyl-hexadecanoyl, iso-C17) → Phosphatidylglycerol (15-methyl-hexadecanoyl, iso-C17) + hydrogenphosphate in the cytosol. isoheptadecanoyl-Phosphatidylglycerophosphate phosphohydrolase (EC 3.1.3.27), no gene assigned.
- CDP-1,2-diisoheptadecanoylglycerol (15-methyl-hexadecanoyl, iso-C17) + L-serine → CMP + proton + Phosphatidylserine (15-methyl-hexadecanoyl, iso-C17) in the cytosol. isoheptadecanoyl-CDPdiacylglycerol-serine O-phosphatidyltransferase (EC 2.7.8.8), no gene assigned.
- proton + Phosphatidylserine (15-methyl-hexadecanoyl, iso-C17) → Carbon dioxide + Phosphatidylethanolamine (15-methyl-hexadecanoyl, iso-C17) in the cytosol. isoheptadecanoyl-phosphatidylserine decarboxylase (EC 4.1.1.65), no gene assigned.
- Water + 1,2-diisoheptadecanoyl-sn-glycerol 3-phosphate (15-methyl-hexadecanoyl, iso-C17) → 1,2-Diisoheptadecanoyl-sn-glycerol + hydrogenphosphate in the cytosol. isoheptadecanoyl-phosphatidic acid phosphatase (EC 3.1.3.4), no gene assigned.
- 1,2-Diisoheptadecanoyl-sn-glycerol + ATP → ADP + proton + 1,2-diisoheptadecanoyl-sn-glycerol 3-phosphate (15-methyl-hexadecanoyl, iso-C17) in the cytosol. isoheptadecanoyl-Diacylglycerol kinase (EC 2.7.1.107), encoded by g.244081.CDS.403.
- CTP + Glycerol 3-phosphate + proton → CDPglycerol + Diphosphate in the cytosol. glycerol-3-phosphate cytidylyltransferase (EC 2.7.7.39), encoded by g.244081.CDS.1347.
- Glycerol 3-phosphate + Nicotinamide adenine dinucleotide ⇌ Dihydroxyacetone phosphate + proton + Nicotinamide adenine dinucleotide - reduced in the cytosol. Glycerol-3-Phosphate Dehydrogenase (NAD) (EC 1.1.1.94), encoded by g.244081.CDS.2518 or g.244081.CDS.2518.
- Dihydroxyacetone phosphate + Water → glycerone + hydrogenphosphate in the cytosol. Alkaline Phosphatase (EC 3.1.3.1), encoded by g.244081.CDS.2433.
- Glycerol 3-phosphate + Nicotinamide adenine dinucleotide phosphate → Dihydroxyacetone phosphate + proton + Nicotinamide adenine dinucleotide phosphate - reduced in the cytosol. glycerol-3-phosphate dehydrogenase (NADP) (EC 1.1.1.94), encoded by g.244081.CDS.2518 or g.244081.CDS.2518.
- Glycerol 3-phosphate + Ubiquinone-8 → Dihydroxyacetone phosphate + Ubiquinol-8 in the cytosol. glycerol-3-phosphate dehydrogenase (ubiquinone-8) (EC 1.1.99.5), encoded by g.244081.CDS.1577.
- Glycerol 3-phosphate + Menaquinone 8 → Dihydroxyacetone phosphate + Menaquinol 8 in the cytosol. glycerol-3-phosphate dehydrogenase (menaquinone-8) (EC 1.1.99.5), encoded by g.244081.CDS.1577.
- 2-Demethylmenaquinone 8 + Glycerol 3-phosphate → 2-Demethylmenaquinol 8 + Dihydroxyacetone phosphate in the cytosol. glycerol-3-phosphate dehydrogenase (demethylmenaquinone-8) (EC 1.1.99.5), encoded by g.244081.CDS.1577.
- Flavin adenine dinucleotide oxidized + Glycerol 3-phosphate → Dihydroxyacetone phosphate + Flavin adenine dinucleotide reduced in the cytosol. glycerol 3 phosphate dehydrogenase FAD irreversible, encoded by g.244081.CDS.1577.
- CDP-1,2-dioctadecanoylglycerol + L-serine → CMP + proton + phosphatidylserine (dioctadecanoyl, n-C18:0) in the cytosol. Phosphatidylserine syntase (n-C18:0) (EC 2.7.8.8), no gene assigned.
- proton + phosphatidylserine (dioctadecanoyl, n-C18:0) → Carbon dioxide + phosphatidylethanolamine (dioctadecanoyl, n-C18:0) in the cytosol. Phosphatidylserine decarboxylase (n-C18:0) (EC 4.1.1.65), no gene assigned.
- 1,2-Dianteisopentadecanoyl-sn-glycerol + UDPglucose ⇌ proton + Monoglucosyl-1,2 dianteisopentadecanoylglycerol + UDP in the cytosol. anteisopentadecanoyl-UDP-glucosyltransferase (monoglucosyl), encoded by g.244081.CDS.1694.
- Monoglucosyl-1,2 dianteisopentadecanoylglycerol + UDPglucose ⇌ Diglucosyl-1,2 dianteisopentadecanoylglycerol + proton + UDP in the cytosol. anteisopentadecanoyl-UDP-glucosyltransferase (diglucosyl), encoded by g.244081.CDS.1694.
- Acetyl-CoA + Water + 2,3,4,5-Tetrahydrodipicolinate ⇌ N Acetyl L 2 amino 6 oxopimelate + Coenzyme A in the cytosol. apolipoprotein N acyl transferase (EC 2.3.1.-), encoded by g.244081.CDS.1132.
- 1,2-Diacyl-sn-glycerol (didodecanoyl, n-C12:0) + ATP → ADP + proton + 1,2-didodecanoyl-sn-glycerol 3-phosphate in the cytosol. diacylglycerol kinase (n-C12:0) (EC 2.7.1.107), encoded by g.244081.CDS.403.
- 1,2-Diacyl-sn-glycerol (ditetradecanoyl, n-C14:0) + ATP → ADP + proton + 1,2-ditetradecanoyl-sn-glycerol 3-phosphate in the cytosol. diacylglycerol kinase (n-C14:0) (EC 2.7.1.107), encoded by g.244081.CDS.403.
- 1,2-Diacyl-sn-glycerol (ditetradec-7-enoyl, n-C14:1) + ATP → ADP + proton + 1,2-ditetradec-7-enoyl-sn-glycerol 3-phosphate in the cytosol. diacylglycerol kinase (n-C14:1) (EC 2.7.1.107), encoded by g.244081.CDS.403.
- 1,2-Diacyl-sn-glycerol (dihexadecanoyl, n-C16:0) + ATP → ADP + proton + 1,2-dihexadecanoyl-sn-glycerol 3-phosphate in the cytosol. diacylglycerol kinase (n-C16:0) (EC 2.7.1.107), encoded by g.244081.CDS.403.
- 1,2-Diacyl-sn-glycerol (dihexadec-9-enoyl, n-C16:1) + ATP → ADP + proton + 1,2-dihexadec-9-enoyl-sn-glycerol 3-phosphate in the cytosol. diacylglycerol kinase (n-C16:1) (EC 2.7.1.107), encoded by g.244081.CDS.403.
- 1,2-Diacyl-sn-glycerol (dioctadecanoyl, n-C18:0) + ATP → ADP + proton + 1,2-dioctadecanoyl-sn-glycerol 3-phosphate in the cytosol. diacylglycerol kinase (n-C18:0) (EC 2.7.1.107), encoded by g.244081.CDS.403.
- 1,2-Diacyl-sn-glycerol (dioctadec-11-enoyl, n-C18:1) + ATP → ADP + proton + 1,2-dioctadec-11-enoyl-sn-glycerol 3-phosphate in the cytosol. diacylglycerol kinase (n-C18:1) (EC 2.7.1.107), encoded by g.244081.CDS.403.
- sn-Glycero-3-phosphocholine + Water → Choline + Glycerol 3-phosphate + proton in the cytosol. Glycerophosphodiester Phosphodiesterase (Glycerophosphocholine) (EC 3.1.4.2, 3.1.4.46), encoded by (g.244081.CDS.554 or g.244081.CDS.681 or g.244081.CDS.2369 or g.244081.CDS.1514) or g.244081.CDS.1110.
- ATP + Choline → ADP + choline phosphate(1-) + proton in the cytosol. Choline Kinase (EC 2.7.1.32), encoded by g.244081.CDS.2219.
- 1,2-Dianteisopentadecanoyl-sn-glycerol + ATP → ADP + proton + 1,2-dianteisopentadecanoyl-sn-glycerol 3-phosphate (12-methyl-tetradecanoyl, anteiso-C15) in the cytosol. anteisopentadecanoyl-Diacylglycerol kinase (EC 2.7.1.107), encoded by g.244081.CDS.403.
- 1,2-Diisohexadecanoyl-sn-glycerol + ATP → ADP + proton + 1,2-diisohexadecanoyl-sn-glycerol 3-phosphate (14-methyl-pentadecanoyl, iso-C16) in the cytosol. isohexadecanoyl-Diacylglycerol kinase (EC 2.7.1.107), encoded by g.244081.CDS.403.
- 1,2-Diisopentadecanoyl-sn-glycerol + ATP → ADP + proton + 1,2-diisopentadecanoyl-sn-glycerol 3-phosphate (13-methyl-tetradecanoyl, iso-C15) in the cytosol. isopentadecanoyl-Diacylglycerol kinase (EC 2.7.1.107), encoded by g.244081.CDS.403.
- 1,2-Diisotetradecanoyl-sn-glycerol + ATP → ADP + proton + 1,2-diisotetradecanoyl-sn-glycerol 3-phosphate (12-methyl-tridecanoyl, iso-C14) in the cytosol. isotetradecanoyl-Diacylglycerol kinase (EC 2.7.1.107), encoded by g.244081.CDS.403.
- 1-Acyl-sn-glycero-3-phosphoethanolamine (n-C12:0) + Water → laurate + sn-Glycero-3-phosphoethanolamine + proton in the cytosol. Lysophospholipase L1 (2-acylglycerophosphoethanolamine, n-C12:0) (EC 3.1.1.5), encoded by g.244081.CDS.1074 or g.244081.CDS.1455.
- sn-Glycero-3-phosphoethanolamine + Water → Ethanolamine + Glycerol 3-phosphate + proton in the cytosol. Glycerophosphodiester phosphodiesterase (Glycerophosphoethanolamine) (EC 3.1.4.46), encoded by (g.244081.CDS.681 or g.244081.CDS.554 or g.244081.CDS.1514 or g.244081.CDS.2369) or g.244081.CDS.1110.
- 1-Acyl-sn-glycero-3-phosphoethanolamine (n-C14:0) + Water → sn-Glycero-3-phosphoethanolamine + proton + tetradecanoate (n-C14:0) in the cytosol. Lysophospholipase L1 (2-acylglycerophosphoethanolamine, n-C14:0) (EC 3.1.1.5), encoded by g.244081.CDS.1455 or g.244081.CDS.1074.
- 1-Acyl-sn-glycero-3-phosphoethanolamine (n-C14:1) + Water → sn-Glycero-3-phosphoethanolamine + proton + tetradecenoate (n-C14:1) in the cytosol. Lysophospholipase L1 (2-acylglycerophosphoethanolamine, n-C14:1) (EC 3.1.1.5), encoded by g.244081.CDS.1455 or g.244081.CDS.1074.
- 1-Acyl-sn-glycero-3-phosphoethanolamine (n-C16:0) + Water → sn-Glycero-3-phosphoethanolamine + proton + Hexadecanoate (n-C16:0) in the cytosol. Lysophospholipase L1 (2-acylglycerophosphoethanolamine, n-C16:0) (EC 3.1.1.5), encoded by g.244081.CDS.1455 or g.244081.CDS.1074.
- 1-Acyl-sn-glycero-3-phosphoethanolamine (n-C16:1) + Water → sn-Glycero-3-phosphoethanolamine + proton + Hexadecenoate (n-C16:1) in the cytosol. Lysophospholipase L1 (2-acylglycerophosphoethanolamine, n-C16:1) (EC 3.1.1.5), encoded by g.244081.CDS.1455 or g.244081.CDS.1074.
- 1-Acyl-sn-glycero-3-phosphoethanolamine (n-C18:0) + Water → sn-Glycero-3-phosphoethanolamine + proton + octadecanoate (n-C18:0) in the cytosol. Lysophospholipase L1 (2-acylglycerophosphoethanolamine, n-C18:0) (EC 3.1.1.5), encoded by g.244081.CDS.1074 or g.244081.CDS.1455.
- 1-Acyl-sn-glycero-3-phosphoethanolamine (n-C18:1) + Water → sn-Glycero-3-phosphoethanolamine + proton + octadecenoate (n-C18:1) in the cytosol. Lysophospholipase L1 (2-acylglycerophosphoethanolamine, n-C18:1) (EC 3.1.1.5), encoded by g.244081.CDS.1074 or g.244081.CDS.1455.
- 1-Acyl-sn-glycero-3-phosphoglycerol (n-C12:0) + Water → laurate + Glycerophosphoglycerol + proton in the cytosol. Lysophospholipase L1 (2-acylglycerophosphoglycerol, n-C12:0) (EC 3.1.1.5), encoded by g.244081.CDS.1074 or g.244081.CDS.1455.
- Glycerophosphoglycerol + Water → Glycerol 3-phosphate + Glycerol + proton in the cytosol. Glycerophosphodiester phosphodiesterase (Glycerophosphoglycerol) (EC 3.1.4.46), encoded by (g.244081.CDS.554 or g.244081.CDS.681 or g.244081.CDS.1514 or g.244081.CDS.2369) or g.244081.CDS.1110.
- 1-Acyl-sn-glycero-3-phosphoglycerol (n-C14:0) + Water → Glycerophosphoglycerol + proton + tetradecanoate (n-C14:0) in the cytosol. Lysophospholipase L1 (2-acylglycerophosphoglycerol, n-C14:0) (EC 3.1.1.5), encoded by g.244081.CDS.1074 or g.244081.CDS.1455.
- 1-Acyl-sn-glycero-3-phosphoglycerol (n-C14:1) + Water → Glycerophosphoglycerol + proton + tetradecenoate (n-C14:1) in the cytosol. Lysophospholipase L1 (2-acylglycerophosphoglycerol, n-C14:1) (EC 3.1.1.5), encoded by g.244081.CDS.1074 or g.244081.CDS.1455.
- 1-Acyl-sn-glycero-3-phosphoglycerol (n-C16:0) + Water → Glycerophosphoglycerol + proton + Hexadecanoate (n-C16:0) in the cytosol. Lysophospholipase L1 (2-acylglycerophosphoglycerol, n-C16:0) (EC 3.1.1.5), encoded by g.244081.CDS.1074 or g.244081.CDS.1455.
- 1-Acyl-sn-glycero-3-phosphoglycerol (n-C16:1) + Water → Glycerophosphoglycerol + proton + Hexadecenoate (n-C16:1) in the cytosol. Lysophospholipase L1 (2-acylglycerophosphoglycerol, n-C16:1) (EC 3.1.1.5), encoded by g.244081.CDS.1455 or g.244081.CDS.1074.
- 1-Acyl-sn-glycero-3-phosphoglycerol (n-C18:0) + Water → Glycerophosphoglycerol + proton + octadecanoate (n-C18:0) in the cytosol. Lysophospholipase L1 (2-acylglycerophosphoglycerol, n-C18:0) (EC 3.1.1.5), encoded by g.244081.CDS.1455 or g.244081.CDS.1074.
- 1-Acyl-sn-glycero-3-phosphoglycerol (n-C18:1) + Water → Glycerophosphoglycerol + proton + octadecenoate (n-C18:1) in the cytosol. Lysophospholipase L1 (2-acylglycerophosphoglycerol, n-C18:1) (EC 3.1.1.5), encoded by g.244081.CDS.1074 or g.244081.CDS.1455.
- 2-dodecanoyl-sn-glycerol 3-phosphate + Water → laurate + Glycerol 3-phosphate + 2 proton in the cytosol. Lysophospholipase L2 (2-acylglycerophosphotidate, n-C12:0) (EC 3.1.1.5), encoded by g.244081.CDS.1455 or g.244081.CDS.1074.
- 2-tetradecanoyl-sn-glycerol 3-phosphate + Water → Glycerol 3-phosphate + 2 proton + tetradecanoate (n-C14:0) in the cytosol. Lysophospholipase L2 (2-acylglycerophosphotidate, n-C14:0) (EC 3.1.1.5), encoded by g.244081.CDS.1455 or g.244081.CDS.1074.
- 2-tetradec-7-enoyl-sn-glycerol 3-phosphate + Water → Glycerol 3-phosphate + 2 proton + tetradecenoate (n-C14:1) in the cytosol. Lysophospholipase L2 (2-acylglycerophosphotidate, n-C14:1) (EC 3.1.1.5), encoded by g.244081.CDS.1074 or g.244081.CDS.1455.
- 2-hexadecanoyl-sn-glycerol 3-phosphate + Water → Glycerol 3-phosphate + 2 proton + Hexadecanoate (n-C16:0) in the cytosol. Lysophospholipase L2 (2-acylglycerophosphotidate, n-C16:0) (EC 3.1.1.5), encoded by g.244081.CDS.1074 or g.244081.CDS.1455.
- 2-hexadec-9-enoyl-sn-glycerol 3-phosphate + Water → Glycerol 3-phosphate + 2 proton + Hexadecenoate (n-C16:1) in the cytosol. Lysophospholipase L2 (2-acylglycerophosphotidate, n-C16:1) (EC 3.1.1.5), encoded by g.244081.CDS.1455 or g.244081.CDS.1074.
- 2-octadecanoyl-sn-glycerol 3-phosphate + Water → Glycerol 3-phosphate + 2 proton + octadecanoate (n-C18:0) in the cytosol. Lysophospholipase L2 (2-acylglycerophosphotidate, n-C18:0) (EC 3.1.1.5), encoded by g.244081.CDS.1455 or g.244081.CDS.1074.
- 2-octadec-11-enoyl-sn-glycerol 3-phosphate + Water → Glycerol 3-phosphate + 2 proton + octadecenoate (n-C18:1) in the cytosol. Lysophospholipase L2 (2-acylglycerophosphotidate, n-C18:1) (EC 3.1.1.5), encoded by g.244081.CDS.1455 or g.244081.CDS.1074.
- 2-Acyl-sn-glycero-3-phosphoethanolamine (n-C12:0) + Water → laurate + sn-Glycero-3-phosphoethanolamine + proton in the cytosol. Lysophospholipase L2 (2-acylglycerophosphoethanolamine, n-C12:0) (EC 3.1.1.5), encoded by g.244081.CDS.1074 or g.244081.CDS.1455.
- 2-Acyl-sn-glycero-3-phosphoethanolamine (n-C14:0) + Water → sn-Glycero-3-phosphoethanolamine + proton + tetradecanoate (n-C14:0) in the cytosol. Lysophospholipase L2 (2-acylglycerophosphoethanolamine, n-C14:0) (EC 3.1.1.5), encoded by g.244081.CDS.1074 or g.244081.CDS.1455.
- 2-Acyl-sn-glycero-3-phosphoethanolamine (n-C14:1) + Water → sn-Glycero-3-phosphoethanolamine + proton + tetradecenoate (n-C14:1) in the cytosol. Lysophospholipase L2 (2-acylglycerophosphoethanolamine, n-C14:1) (EC 3.1.1.5), encoded by g.244081.CDS.1455 or g.244081.CDS.1074.
- 2-Acyl-sn-glycero-3-phosphoethanolamine (n-C16:0) + Water → sn-Glycero-3-phosphoethanolamine + proton + Hexadecanoate (n-C16:0) in the cytosol. Lysophospholipase L2 (2-acylglycerophosphoethanolamine, n-C16:0) (EC 3.1.1.5), encoded by g.244081.CDS.1074 or g.244081.CDS.1455.
- 2-Acyl-sn-glycero-3-phosphoethanolamine (n-C16:1) + Water → sn-Glycero-3-phosphoethanolamine + proton + Hexadecenoate (n-C16:1) in the cytosol. Lysophospholipase L2 (2-acylglycerophosphoethanolamine, n-C16:1) (EC 3.1.1.5), encoded by g.244081.CDS.1074 or g.244081.CDS.1455.
- 2-Acyl-sn-glycero-3-phosphoethanolamine (n-C18:0) + Water → sn-Glycero-3-phosphoethanolamine + proton + octadecanoate (n-C18:0) in the cytosol. Lysophospholipase L2 (2-acylglycerophosphoethanolamine, n-C18:0) (EC 3.1.1.5), encoded by g.244081.CDS.1455 or g.244081.CDS.1074.
- 2-Acyl-sn-glycero-3-phosphoethanolamine (n-C18:1) + Water → sn-Glycero-3-phosphoethanolamine + proton + octadecenoate (n-C18:1) in the cytosol. Lysophospholipase L2 (2-acylglycerophosphoethanolamine, n-C18:1) (EC 3.1.1.5), encoded by g.244081.CDS.1074 or g.244081.CDS.1455.
- 2-Acyl-sn-glycero-3-phosphoglycerol (n-C12:0) + Water → laurate + Glycerophosphoglycerol + proton in the cytosol. Lysophospholipase L2 (2-acylglycerophosphoglycerol, n-C12:0) (EC 3.1.1.5), encoded by g.244081.CDS.1455 or g.244081.CDS.1074.
- 2-Acyl-sn-glycero-3-phosphoglycerol (n-C14:0) + Water → Glycerophosphoglycerol + proton + tetradecanoate (n-C14:0) in the cytosol. Lysophospholipase L2 (2-acylglycerophosphoglycerol, n-C14:0) (EC 3.1.1.5), encoded by g.244081.CDS.1455 or g.244081.CDS.1074.
- 2-Acyl-sn-glycero-3-phosphoglycerol (n-C14:1) + Water → Glycerophosphoglycerol + proton + tetradecenoate (n-C14:1) in the cytosol. Lysophospholipase L2 (2-acylglycerophosphoglycerol, n-C14:1) (EC 3.1.1.5), encoded by g.244081.CDS.1455 or g.244081.CDS.1074.
- 2-Acyl-sn-glycero-3-phosphoglycerol (n-C16:0) + Water → Glycerophosphoglycerol + proton + Hexadecanoate (n-C16:0) in the cytosol. Lysophospholipase L2 (2-acylglycerophosphoglycerol, n-C16:0) (EC 3.1.1.5), encoded by g.244081.CDS.1074 or g.244081.CDS.1455.
- 2-Acyl-sn-glycero-3-phosphoglycerol (n-C16:1) + Water → Glycerophosphoglycerol + proton + Hexadecenoate (n-C16:1) in the cytosol. Lysophospholipase L2 (2-acylglycerophosphoglycerol, n-C16:1) (EC 3.1.1.5), encoded by g.244081.CDS.1074 or g.244081.CDS.1455.
- 2-Acyl-sn-glycero-3-phosphoglycerol (n-C18:0) + Water → Glycerophosphoglycerol + proton + octadecanoate (n-C18:0) in the cytosol. Lysophospholipase L2 (2-acylglycerophosphoglycerol, n-C18:0) (EC 3.1.1.5), encoded by g.244081.CDS.1455 or g.244081.CDS.1074.
- 2-Acyl-sn-glycero-3-phosphoglycerol (n-C18:1) + Water → Glycerophosphoglycerol + proton + octadecenoate (n-C18:1) in the cytosol. Lysophospholipase L2 (2-acylglycerophosphoglycerol, n-C18:1) (EC 3.1.1.5), encoded by g.244081.CDS.1074 or g.244081.CDS.1455.
- CTP + O-phosphonatoethanaminium(1-) + proton → CDP-ethanolamine(1-) + Diphosphate in the cytosol. Phosphoethanolamine Cytidyltransferase (EC 2.7.7.14), encoded by g.244081.CDS.897.

Subsystem: Glycerophospholipid metabolism